LUCA_anabolism (jnsturgis/LUCA_model): Transport
Organism: an organism or community that the file does not name
9 reactions.
The model file names no subsystems; reactions are grouped by the subsystem or pathway that their identifiers have in BiGG, VMH, KEGG or MetaCyc, so a group may be only a fragment of its pathway.

reaction | equation | compartment | EC | gene rule | PMID
Zinc tranporter | extracellular Zn2+ [extracellular space] <=> cytoplasmic Zn2+ [compartment i] | several | - | - | -
Magnesium transporter | extracellular Mg2+ [extracellular space] <=> cytoplasmic Mg2+ [compartment i] | several | - | - | -
Ferrous iron transporter | extracellular Fe2+ [extracellular space] <=> cytoplasmic Fe2+ [compartment i] | several | - | - | -
Potassium transporter | extracellular K+ [extracellular space] <=> cytoplasmic K+ [compartment i] | several | - | - | -
Manganese transporter | extracellular Mn2+ [extracellular space] <=> cytoplasmic Mn2+ [compartment i] | several | - | - | -
Nickel transporter | extracellular Ni2+ [extracellular space] <=> Nickel(2+) [compartment i] | several | - | - | -
Proton tranporter | extracellular H+ [extracellular space] <=> H+ [compartment i] | several | - | - | -
Phosphate tranporter | extracellular phosphate [extracellular space] <=> Orthophosphate [compartment i] | several | - | - | -
Co2+ tranporter | extracellulara Co2+ [extracellular space] <=> Cobalt ion [compartment i] | several | - | - | -